A KEGG organism pathway
Organism: Leuconostoc mesenteroides subsp. mesenteroides J18 (Prokaryotes > Bacteria > Bacilli > Leuconostoc)
Derived from the reference map by orthology, which does not show that the pathway is active here.

Reaction sequence 1:
Step 1: D-Fructose 6-phosphate => D-Glucosamine 6-phosphate. L-Glutamine + D-Fructose 6-phosphate <=> L-Glutamate + D-Glucosamine 6-phosphate (R00768, EC 2.6.1.16). Catalysed by glutamine---fructose-6-phosphate transaminase (isomerizing): MI1_03110.
Step 2: D-Glucosamine 6-phosphate <=> alpha-D-Glucosamine 1-phosphate. alpha-D-Glucosamine 1-phosphate <=> D-Glucosamine 6-phosphate (R02060, EC 5.4.2.10). Catalysed by phosphoglucosamine mutase: MI1_07025.
Step 3: alpha-D-Glucosamine 1-phosphate => N-Acetyl-alpha-D-glucosamine 1-phosphate. Acetyl-CoA + alpha-D-Glucosamine 1-phosphate <=> CoA + N-Acetyl-alpha-D-glucosamine 1-phosphate (R05332, EC 2.3.1.157). Catalysed by bifunctional UDP-N-acetylglucosamine pyrophosphorylase / glucosamine-1-phosphate N-acetyltransferase: glmU (MI1_07230).
Step 4: N-Acetyl-alpha-D-glucosamine 1-phosphate => UDP-N-acetyl-alpha-D-glucosamine. UTP + N-Acetyl-alpha-D-glucosamine 1-phosphate <=> Diphosphate + UDP-N-acetyl-alpha-D-glucosamine (R00416, EC 2.7.7.23). Catalysed by bifunctional UDP-N-acetylglucosamine pyrophosphorylase / glucosamine-1-phosphate N-acetyltransferase: glmU.
Step 5: UDP-N-acetyl-alpha-D-glucosamine => UDP-N-acetyl-3-(1-carboxyvinyl)-D-glucosamine. Phosphoenolpyruvate + UDP-N-acetyl-alpha-D-glucosamine <=> UDP-N-acetyl-3-(1-carboxyvinyl)-D-glucosamine + Orthophosphate (R00660, EC 2.5.1.7). Catalysed by UDP-N-acetylglucosamine 1-carboxyvinyltransferase: MI1_01965.
Step 6: UDP-N-acetyl-3-(1-carboxyvinyl)-D-glucosamine => UDP-N-acetylmuramate. UDP-N-acetylmuramate + NAD+ <=> UDP-N-acetyl-3-(1-carboxyvinyl)-D-glucosamine + NADH + H+ (R03191, EC 1.3.1.98). Catalysed by UDP-N-acetylmuramate dehydrogenase: MI1_07045. Alternatively: UDP-N-acetylmuramate + NADP+ <=> UDP-N-acetyl-3-(1-carboxyvinyl)-D-glucosamine + NADPH + H+ (R03192, EC 1.3.1.98). Catalysed by UDP-N-acetylmuramate dehydrogenase: MI1_07045.

Reaction sequence 2:
Step 1: alpha-D-Glucose => alpha-D-Glucose 6-phosphate. ATP + alpha-D-Glucose <=> ADP + alpha-D-Glucose 6-phosphate (R01786, EC 2.7.1.2). Catalysed by glucokinase: MI1_03070.
Step 2: alpha-D-Glucose 6-phosphate <=> D-Glucose 1-phosphate. D-Glucose 1-phosphate <=> alpha-D-Glucose 6-phosphate (R00959, EC 5.4.2.2). Catalysed by phosphoglucomutase: MI1_02735.
Step 3: D-Glucose 1-phosphate <=> UDP-glucose. UTP + D-Glucose 1-phosphate <=> Diphosphate + UDP-glucose (R00289, EC 2.7.7.9). Catalysed by UTP--glucose-1-phosphate uridylyltransferase: MI1_02700.

Reaction sequence 3:
Step 1: alpha-D-Galactose => alpha-D-Galactose 1-phosphate. ATP + alpha-D-Galactose <=> ADP + alpha-D-Galactose 1-phosphate (R01092, EC 2.7.1.6). Catalysed by galactokinase: MI1_04100, MI1_05750.
Step 2: alpha-D-Galactose 1-phosphate <=> UDP-alpha-D-galactose. UDP-glucose + alpha-D-Galactose 1-phosphate <=> D-Glucose 1-phosphate + UDP-alpha-D-galactose (R00955, EC 2.7.7.12). Catalysed by UDPglucose--hexose-1-phosphate uridylyltransferase: MI1_04105.

Reaction sequence 4:
Step 1: UDP-glucose <=> UDP-alpha-D-galactose (R00291, EC 5.1.3.2). Catalysed by UDP-glucose 4-epimerase: MI1_01170.
Step 2: UDP-alpha-D-galactose <=> UDP-alpha-D-galactofuranose (R00505, EC 5.4.99.9). Catalysed by UDP-galactopyranose mutase: MI1_06175.

Further reactions:
- D-Fructose 6-phosphate <=> D-Mannose 6-phosphate. D-Mannose 6-phosphate <=> D-Fructose 6-phosphate (R00772, EC 5.3.1.8). Catalysed by mannose-6-phosphate isomerase: MI1_07665.
- D-Glucosamine 6-phosphate => D-Fructose 6-phosphate. D-Glucosamine 6-phosphate + H2O <=> D-Fructose 6-phosphate + Ammonia (R00765, EC 3.5.99.6). Catalysed by glucosamine-6-phosphate deaminase: MI1_01510.
- N-Acetyl-D-glucosamine 6-phosphate => D-Glucosamine 6-phosphate. N-Acetyl-D-glucosamine 6-phosphate + H2O <=> D-Glucosamine 6-phosphate + Acetate (R02059, EC 3.5.1.25). Catalysed by N-acetylglucosamine-6-phosphate deacetylase: MI1_01845.
- N-Acetyl-D-glucosamine => N-Acetyl-D-glucosamine 6-phosphate. Protein N(pi)-phospho-L-histidine + N-Acetyl-D-glucosamine <=> Protein histidine + N-Acetyl-D-glucosamine 6-phosphate (R05199, EC 2.7.1.193). Catalysed by sugar PTS system EIIA component: MI1_02250, MI1_05920.
- N-Acetylmuramate => N-Acetylmuramic acid 6-phosphate. N-Acetylmuramate + Protein N(pi)-phospho-L-histidine <=> N-Acetylmuramic acid 6-phosphate + Protein histidine (R08559, EC 2.7.1.192). Catalysed by sugar PTS system EIIA component: MI1_02250, MI1_05920.
- alpha-D-Glucose 6-phosphate <=> beta-D-Fructose 6-phosphate (R02740, EC 5.3.1.9). Catalysed by glucose-6-phosphate isomerase: pgi (MI1_01515).
- alpha-D-Glucose 6-phosphate <=> D-Fructose 6-phosphate (R13199, EC 5.3.1.9). Catalysed by glucose-6-phosphate isomerase: pgi.
- D-Glucose 1-phosphate => dTDP-glucose. dTTP + D-Glucose 1-phosphate <=> Diphosphate + dTDP-glucose (R02328, EC 2.7.7.24). Catalysed by glucose-1-phosphate thymidylyltransferase: MI1_06280.
- 1,4-beta-D-Xylan => D-Xylose. D-Xylose + 1,4-beta-D-Xylan <=> 1,4-beta-D-Xylan + H2O (R01433, EC 3.2.1.37). Catalysed by xylan 1,4-beta-xylosidase: MI1_03930.
- UDP-L-arabinose <=> UDP-L-arabinofuranose (R09009, EC 5.4.99.9). Catalysed by UDP-galactopyranose mutase: MI1_06175.
- D-Mannose => D-Mannose 6-phosphate. Protein N(pi)-phospho-L-histidine + D-Mannose <=> Protein histidine + D-Mannose 6-phosphate (R02630, EC 2.7.1.191). Catalysed by mannose PTS system EIIAB component: MI1_07660; mannose PTS system EIIC component: MI1_07655; mannose PTS system EIID component: MI1_07650.
- D-Fructose => D-Fructose 6-phosphate. ATP + D-Fructose <=> ADP + D-Fructose 6-phosphate (R00760, EC 2.7.1.4). Catalysed by fructokinase: MI1_01200, MI1_09856.
- D-Glucose => alpha-D-Glucose 6-phosphate. Protein N(pi)-phospho-L-histidine + D-Glucose <=> Protein histidine + alpha-D-Glucose 6-phosphate (R02738, EC 2.7.1.199). Catalysed by sugar PTS system EIIA component: MI1_02250, MI1_05920.
- N-Acetyl-D-galactosamine => N-Acetyl-D-galactosamine 6-phosphate. N-Acetyl-D-galactosamine + Protein N(pi)-phospho-L-histidine <=> N-Acetyl-D-galactosamine 6-phosphate + Protein histidine (R08366, EC 2.7.1.-). Catalysed by N-acetylgalactosamine PTS system EIIA component: MI1_05555.
- D-Galactosamine => D-Galactosamine 6-phosphate. D-Galactosamine + Protein N(pi)-phospho-L-histidine <=> D-Galactosamine 6-phosphate + Protein histidine (R08367, EC 2.7.1.-). Catalysed by N-acetylgalactosamine PTS system EIIA component: MI1_05555.

Compounds on the reference map, across all species:
UDP-glucose; D-Glucose; UDP-N-acetyl-alpha-D-glucosamine; UDP-alpha-D-galactose; D-Fructose 6-phosphate; D-Fructose; GDP-mannose; D-Glucose 1-phosphate; CMP-N-acetylneuraminate; N-Acetyl-D-glucosamine; D-Mannose; UDP-glucuronate; D-Xylose; UDP-D-xylose; D-Glucuronate; UDP-N-acetyl-D-galactosamine; D-Arabinose; L-Arabinose; alpha-D-Glucose; N-Acetylneuraminate; D-Mannose 6-phosphate; GDP-L-fucose; D-Glucosamine; D-Galacturonate; D-Glucosamine 6-phosphate; N-Acetyl-D-glucosamine 6-phosphate; GDP-glucose; alpha-D-Galactose 1-phosphate; Chitin; ADP-glucose; CDP-glucose; UDP-D-galacturonate; D-Mannose 1-phosphate; N-Acetyl-D-mannosamine; alpha-D-Glucose 6-phosphate; Pectin; Chitosan; UDP-L-arabinose; GDP-D-mannuronate; alpha-D-Galactose; Ferricytochrome b5; Ferrocytochrome b5; L-Fucose; UDP-N-acetylmuramate; N-Acetyl-D-galactosamine; UDP-N-acetyl-D-mannosamine; CDP-4-dehydro-6-deoxy-D-glucose; GDP-4-dehydro-6-deoxy-D-mannose; UDP-apiose; Chitobiose; CDP-abequose; UDP-L-rhamnose; GDP-L-galactose; 1,4-beta-D-Xylan; Arabinan; N-Acetylmuramate; GDP-6-deoxy-D-talose; L-Fucose 1-phosphate; GDP-6-deoxy-D-mannose; N-Glycoloyl-neuraminate; CDP-3,6-dideoxy-D-glucose; CDP-3,6-dideoxy-D-mannose; CMP-N-glycoloylneuraminate; UDP-alpha-D-galactofuranose; beta-L-Arabinose 1-phosphate; 1-Phospho-alpha-D-galacturonate; UDP-4-dehydro-6-deoxy-D-glucose; N-Acetyl-D-mannosamine 6-phosphate; CDP-4-dehydro-3,6-dideoxy-D-glucose; N-Acetyl-alpha-D-glucosamine 1-phosphate; UDP-N-acetyl-2-amino-2-deoxy-D-glucuronate; UDP-2-acetamido-4-dehydro-2,6-dideoxyglucose; UDP-2-acetamido-4-amino-2,4,6-trideoxy-alpha-D-glucose; UDP-N-acetyl-3-(1-carboxyvinyl)-D-glucosamine; D-Glucuronate 1-phosphate; D-Glucosaminide; alpha-D-Glucosamine 1-phosphate; UDP-N-acetyl-D-mannosaminouronate; N-Acetylneuraminate 9-phosphate; D-Galactosamine 6-phosphate; UDP-6-sulfoquinovose; UDP-N-acetyl-D-galactosaminuronic acid; GDP-L-gulose; UDP-L-Ara4N; UDP-L-Ara4FN; UDP-L-Ara4O; Undecaprenyl phosphate alpha-L-Ara4FN; Undecaprenyl phosphate alpha-L-Ara4N; alpha-D-Arabinopyranose 1-phosphate; N-Acetylmuramic acid 6-phosphate; GDP-D-arabinopyranose; CDP-4-dehydro-3,6-dideoxy-D-glucose epimer; CDP-ascarylose; UDP-4-keto-rhamnose; N-Acetyl-alpha-D-galactosamine 1-phosphate; UDP-L-arabinofuranose; UDP-2,3-diacetamido-2,3-dideoxy-alpha-D-glucuronate; UDP-2,3-diacetamido-2,3-dideoxy-alpha-D-mannuronate; 1,6-Anhydro-N-acetyl-beta-muramate; UDP-2-acetamido-2,6-dideoxy-beta-L-arabino-hexos-4-ulose; UDP-4-amino-4,6-dideoxy-N-acetyl-beta-L-altrosamine; UDP-2,4-bis(acetamido)-2,4,6-trideoxy-beta-L-altropyranose; 2,4-Bis(acetamido)-2,4,6-trideoxy-beta-L-altropyranose; Pseudaminic acid; CMP-pseudaminic acid; UDP-N,N'-diacetylbacillosamine; UDP-2-acetamido-3-amino-2,3-dideoxy-alpha-D-glucuronate; UDP-2-acetamido-2-deoxy-alpha-D-ribo-hex-3-uluronate; N,N'-Diacetyllegionaminate; CMP-N,N'-diacetyllegionaminate; 2,4-Diacetamido-2,4,6-trideoxy-D-mannopyranose; GDP-4-amino-4,6-dideoxy-alpha-D-mannose; GDP-4-acetamido-4,6-dideoxy-alpha-D-mannose; 3-Deoxy-D-glycero-D-galacto-non-2-ulopyranosonate; N-Acetylmuramic acid alpha-1-phosphate; 3-Deoxy-D-glycero-D-galacto-non-2-ulopyranosonate 9-phosphate; CMP-3-deoxy-D-glycero-D-galacto-non-2-ulopyranosonate; alpha-D-Galactosamine 1-phosphate

Name of this pathway: Amino sugar and nucleotide sugar metabolism - Leuconostoc mesenteroides subsp. mesenteroides J18
KEGG pathway lmm00520
Class: Metabolism > Carbohydrate metabolism

Modules complete in this genome:
- UDP-Glc biosynthesis, Glc => UDP-Glc (M00549)
- UDP-Gal biosynthesis, Gal => UDP-Gal (M00554)
- UDP-GlcNAc biosynthesis, prokaryotes, Fru-6P => UDP-GlcNAc (M00909)
- UDP-MurNAc biosynthesis, Fru-6P => UDP-MurNAc (M00995)
- UDP-Galf biosynthesis, UDP-Glc => UDP-Galf (M01004)

Related pathways:
- Glycolysis / Gluconeogenesis; Pentose and glucuronate interconversions; Fructose and mannose metabolism; Galactose metabolism; Ascorbate and aldarate metabolism; Starch and sucrose metabolism; Polyketide sugar unit biosynthesis; Acarbose and validamycin biosynthesis; Lipopolysaccharide biosynthesis; Peptidoglycan biosynthesis
